One subsystem of SRR9220419.asm1 (Gibbons-Lab/2021_microbiome_course_data), a genome-scale metabolic model of an organism or community that the file does not name: 14 reactions and 18 genes.
The model file names no subsystems; reactions are grouped by the subsystem or pathway that their identifiers have in BiGG, VMH, KEGG or MetaCyc, so a group may be only a fragment of its pathway.

- Acetate + ATP ⇌ Acetyl phosphate + ADP in the cytosol. Acetate kinase (EC 2.7.2.1, 2.7.2.15), encoded by k141_55_10 or k141_55_11.
- Acetyl-CoA + Phosphate ⇌ Acetyl phosphate + CoA in the cytosol. Phosphotransacetylase (EC 2.3.1.8), encoded by k141_55_9.
- Hydroxy ethyl Thiamin diphosphate + Lipoamide ⇌ S-Acetyldihydrolipoamide + Thiamine diphosphate in the cytosol. 2-alpha-Hydroxyethylthiamine diphosphate lipoamide, encoded by k141_50_83.
- Acetol cytosol + H+ + NADPH → (S)-Propane-1,2-diol + NADP+ in the cytosol. Aldose reductase (acetol), encoded by k141_17_93 or k141_17_94 or k141_61_108.
- L-Lactate ⇌ D-Lactate in the cytosol. Lactate racemase (EC 5.1.2.1), encoded by k141_32_25.
- ATP [cytosol] + H2O [cytosol] + Sodium [cytosol] → ADP [cytosol] + H+ [cytosol] + Sodium [extracellular space] + Phosphate [cytosol]. Sodium transport out via ABC system (EC 3.6.3.15, 3.6.3.7), encoded by k141_57_91.
- H+ + Oxaloacetate → CO2 + Pyruvate in the cytosol. Oxaloacetate decarboxylase (EC 1.1.1.38, 1.1.1.40, 4.1.1.3), encoded by k141_41_41.
- D-3-Amino-isobutanoate + Pyruvate ⇌ 2-Methyl-3-oxopropanoate + L-Alanine in the cytosol. D3AIBT, no gene assigned.
- CoA + Pyruvate → Acetyl-CoA + Formate in the cytosol. Pyruvate formate lyase (EC 2.3.1.54), encoded by k141_35_68 or k141_35_69 or k141_35_75 or (k141_35_68 and k141_35_75) or (k141_35_69 and k141_35_75) or (k141_35_68 and k141_35_69 and k141_35_75).
- Acetaldehyde + CoA + NAD+ ⇌ Acetyl-CoA + H+ + NADH in the cytosol. Acetaldehyde dehydrogenase (acetylating) (EC 1.2.1.10), encoded by k141_61_108.
- CoA + Flavodoxin (oxidized) - obsolete + H+ + Pyruvate → Acetyl-CoA + CO2 + Flavodoxin (reduced) - obsolete in the cytosol. Pyruvate flavodoxin oxidoreductase (EC 1.2.7.-, 1.2.7.1), encoded by k141_39_37.
- H2O + Methylglyoxal + NAD+ → 2 H+ + NADH + Pyruvate in the cytosol. PANO, encoded by k141_17_5.
- Acetaldehyde + H+ + NADH ⇌ Ethanol + NAD+ in the cytosol. Alcohol dehydrogenase  reverse rxn  acetaldehyde   ethanol (EC 1.1.1.1, 1.1.1.71), encoded by k141_0_25 or k141_65_9.
- Ethanol + NAD+ ⇌ Acetaldehyde + H+ + NADH in the cytosol. Alcohol dehydrogenase (ethanol) (EC 1.1.1.1, 1.1.1.71), encoded by k141_0_25 or k141_17_6 or k141_61_108.

Genes: k141_61_108, k141_55_10, k141_55_11, k141_50_83, k141_0_25, k141_65_9, k141_17_6, k141_17_93, k141_17_94, k141_32_25, k141_57_91, k141_41_41, k141_17_5, k141_35_68, k141_35_69, k141_35_75, k141_39_37, k141_55_9

Subsystem: Pyruvate metabolism